rBioNetDB (TheMEMOLab/SalmonMicrobialGenomeAtlas_SMGA): Chlorocyclohexane and chlorobenzene degradation
Organism: an organism or community that the file does not name
3 reactions.
The model file names no subsystems; reactions are grouped by the subsystem or pathway that their identifiers have in BiGG, VMH, KEGG or MetaCyc, so a group may be only a fragment of its pathway.

1. 2CLDHOFAL
   H+ + 2cmcnt <-> M02144 + t4cmbol  (cytosol)

2. 2RCDHOFAL
   2c25dh5of2a <-> H+ + 3chmucnt  (cytosol)

3. 3CLCOR
   O2 + 3clctcl <-> H+ + 3clhmsaldh  (cytosol)